One subsystem of 1034345.3 (emmamglass/ProbioticsAndWomensHealth), a genome-scale metabolic model of Senegalimassilia anaerobia JC110: 5 reactions and 6 genes.
The model file names no subsystems; reactions are grouped by the subsystem or pathway that their identifiers have in BiGG, VMH, KEGG or MetaCyc, so a group may be only a fragment of its pathway.
Identifiers like jte:ASJ30_01335 are KEGG genes, often of other species, which seem to stand in for this genome's matching genes.

reaction | equation | compartment | EC | gene rule | PMID
Sn-Glycerol-3-Phosphate Phosphohydrolase | Glycerol-3-phosphate + H2O => Glycerol + Phosphate | cytosol | 3.1.3.21 | jte:ASJ30_01335 | -
ATP:1,2-diacylglycerol 3-phosphotransferase | 1,2-Diacyl-sn-glycerol + ATP <=> ADP + H+ + 1,2-diacyl-sn-glycerol 3-phosphate | cytosol | 2.7.1.107 | sclf:BB341_23720 or ddt:AAY81_06460 | -
UDPglucose:1,2-diacylglycerol 3-D-glucosyltransferase | UDP-glucose + 1,2-Diacyl-sn-glycerol <=> Glcbeta1->3acyl2Gro + UDP | cytosol | 2.4.1.157, 2.4.1.336 | pcat:Pcatena_07100 or ele:Elen_1241 | -
Diglucosyl diacylglycerol synthase | UDP-glucose + Glcbeta1->3acyl2Gro <=> Diglucosyl-diacylglycerol + UDP | cytosol | 2.4.1.-, 2.4.1.315 | ele:Elen_1241 | -
Phosphatidylglycerol:Membrane-Derived-Oligosaccharide-D-Glucose Glycerophosphotransferase | Diglucosyl-diacylglycerol + Phosphatidylglycerol <=> Glycerophosphoglycoglycerolipid + 1,2-Diacyl-sn-glycerol | cytosol | 2.7.8.20 | orn:DV701_17895 | -

Genes: sclf:BB341_23720, ddt:AAY81_06460, pcat:Pcatena_07100, ele:Elen_1241, orn:DV701_17895, jte:ASJ30_01335

Subsystem: Glycerolipid metabolism